CONCOCT_3 (gzampieri/syntrophy): Glycine, serine and threonine metabolism
Organism: an organism or community that the file does not name
17 reactions and 12 genes.
The model file names no subsystems; reactions are grouped by the subsystem or pathway that their identifiers have in BiGG, VMH, KEGG or MetaCyc, so a group may be only a fragment of its pathway.

- ATP + L-Aspartate <=> ADP + 4-Phospho-L-aspartate in the cytosol. ATP:L-aspartate 4-phosphotransferase (EC 2.7.2.4), encoded by CONCOCT_3__14829_72.
- Phosphate + NADP + L-Aspartate4-semialdehyde <=> H+ + NADPH + 4-Phospho-L-aspartate in the cytosol. L-Aspartate-4-semialdehyde:NADP+ oxidoreductase (phosphorylating) (EC 1.2.1.11), encoded by CONCOCT_3__9740_104.
- H+ + NADH + L-Aspartate4-semialdehyde => NAD + L-Homoserine in the cytosol. L-Homoserine:NAD+ oxidoreductase (EC 1.1.1.3), encoded by CONCOCT_3__22096_73.
- ATP + L-Homoserine => H+ + ADP + O-Phospho-L-homoserine in the cytosol. ATP:L-homoserine O-phosphotransferase (EC 2.7.1.39), encoded by CONCOCT_3__20618_8.
- H2O + O-Phospho-L-homoserine <=> Phosphate + L-Threonine in the cytosol. O-phospho-L-homoserine phosphate-lyase (adding water;L-threonine-forming) (EC 4.2.3.1), encoded by CONCOCT_3__14339_40.
- L-Threonine => Glycine + Acetaldehyde in the cytosol. L-threonine acetaldehyde-lyase (glycine-forming) (EC 4.1.2.48, 4.1.2.5), encoded by CONCOCT_3__19998_19.
- Acetyl-CoA + Glycine <=> CoA + L-2-Amino-acetoacetate in the cytosol. Acetyl-CoA:glycine C-acetyltransferase (EC 2.3.1.29), encoded by CONCOCT_3__22096_76.
- H2O + Glycine + 5-10-Methylenetetrahydrofolate <=> L-Serine + Tetrahydrofolate in the cytosol. 5,10-Methylenetetrahydrofolate:glycine hydroxymethyltransferase (EC 2.1.2.1), encoded by CONCOCT_3__6578_11.
- L-Allothreonine <=> Glycine + Acetaldehyde in the cytosol. L-Allothreonine acetaldehyde-lyase (EC 4.1.2.48, 4.1.2.5), encoded by CONCOCT_3__19998_19.
- H+ + Glycine + Succinyl-CoA => CO2 + CoA + 5-Aminolevulinate in the cytosol. Succinyl-CoA:glycine C-succinyl-transferase(decarboxylating) (EC 2.3.1.37), no gene assigned.
- NAD + L-Threonine => H+ + NADH + L-2-Amino-acetoacetate in the cytosol. L-Threonine:NAD+ oxidoreductase (EC 1.1.1.103), no gene assigned.
- H+ + NADPH + L-Aspartate4-semialdehyde => NADP + L-Homoserine in the cytosol. L-Homoserine:NADP+ oxidoreductase (EC 1.1.1.3), encoded by CONCOCT_3__22096_73.
- Homocysteine + BET => L-Methionine + Dimethylglycine in the cytosol. Trimethylaminoacetate:L-homosysteine S-methyltransferase (EC 2.1.1.5), encoded by CONCOCT_3__9740_46.
- NAD + 1-Aminopropan-2-ol <=> H+ + NADH + Aminoacetone in the cytosol. (R)-1-Aminopropan-2-ol:NAD+ oxidoreductase (EC 1.1.1.75), encoded by CONCOCT_3__10244_82 or CONCOCT_3__10244_83.
- 2-Oxoglutarate + phosphoserine <=> L-Glutamate + 3-Phosphonooxypyruvate in the cytosol. 3-Phosphoserine:2-oxoglutarate aminotransferase (EC 2.6.1.52), encoded by CONCOCT_3__20589_69.
- NAD + 3-Phosphoglycerate <=> H+ + NADH + 3-Phosphonooxypyruvate in the cytosol. 3-Phospho-D-glycerate:NAD+ 2-oxidoreductase (EC 1.1.1.95), no gene assigned.
- H2O + phosphoserine => Phosphate + L-Serine in the cytosol. O-phospho-L-serine phosphohydrolase (EC 3.1.3.3), no gene assigned.

Genes: CONCOCT_3__22096_76, CONCOCT_3__14829_72, CONCOCT_3__19998_19, CONCOCT_3__6578_11, CONCOCT_3__14339_40, CONCOCT_3__20618_8, CONCOCT_3__22096_73, CONCOCT_3__9740_104, CONCOCT_3__9740_46, CONCOCT_3__10244_82, CONCOCT_3__10244_83, CONCOCT_3__20589_69